AGORA2 Helicobacter pylori Hp P 41: Pyrimidine synthesis
Organism: Helicobacter pylori Hp P 41
9 reactions and 11 genes.
Reactions are grouped by the subsystem they have in other AGORA2 strains.

1. Carbamoyl-Phosphate Synthase (Glutamine-Hydrolysing) (CBPS), EC 6.3.5.5
   2 ATP + L-glutamine + H2O + Bicarbonate => 2 ADP + Carbamoyl phosphate + L-glutamate + 2 H+ + phosphate  (cytoplasm)
   Genes: 992088.3.1153_1.peg or 992088.3.1409_4.peg

2. aspartate carbamoyltransferase (ASPCT), EC 2.1.3.2
   L-aspartate + Carbamoyl phosphate => N-Carbamoyl-L-aspartate + H+ + phosphate  (cytoplasm)
   Genes: 992088.3.508_5.peg

3. Dihydroorotase (DHORTS), EC 3.5.2.3
   (S)-dihydroorotate + H2O <=> N-Carbamoyl-L-aspartate + H+  (cytoplasm)
   Genes: 992088.3.1047_6.peg

4. CTP Synthase (Glutamine) (CTPS2), EC 6.3.4.2
   ATP + L-glutamine + H2O + UTP => ADP + CTP + L-glutamate + 2 H+ + phosphate  (cytoplasm)
   Genes: 992088.3.490_19.peg

5. dihydoorotic acid dehydrogenase (quinone8) (DHORD2), EC 1.3.5.2
   (S)-dihydroorotate + Ubiquinone-8 => Orotate + Ubiquinol-8  (cytoplasm)
   Genes: 992088.3.581_7.peg

6. Orotidine-5-phosphate pyrophosphate phosphoribosyltransferase (OROTPT), EC 2.4.2.10
   Orotate + 5-Phospho-alpha-D-ribose 1-diphosphate => Orotidine 5-phosphate + Diphosphate  (cytoplasm)
   Genes: 992088.3.1431_13.peg

7. Orotidine-5-Phosphate Decarboxylase (OMPDC), EC 4.1.1.23
   H+ + Orotidine 5-phosphate => CO2 + UMP  (cytoplasm)
   Genes: 992088.3.89_14.peg

8. dihydroorotic acid (menaquinone-8) (DHORD5), EC 1.3.5.2
   (S)-dihydroorotate + Menaquinone 8 => Menaquinol 8 + Orotate  (cytoplasm)
   Genes: 992088.3.581_7.peg

9. yUMP synthetase (YUMPS), EC 4.2.1.70
   alpha-D-Ribose 5-phosphate + uracil <=> H2O + Pseudouridine 5-phosphate  (cytoplasm)
   Genes: (AYS13_RS06005 and unknown genes and AYS13_RS07880 and AYS13_RS03735 and unknown gene)

Genes: 992088.3.508_5.peg, 992088.3.1153_1.peg, 992088.3.1409_4.peg, 992088.3.490_19.peg, 992088.3.581_7.peg, 992088.3.1047_6.peg, 992088.3.89_14.peg, 992088.3.1431_13.peg, AYS13_RS06005, AYS13_RS07880, AYS13_RS03735